A KEGG organism pathway
Organism: Limosilactobacillus reuteri I5007 (Prokaryotes > Bacteria > Bacilli > Limosilactobacillus)
Genes are placed on KEGG's reference pathway by orthology. The organism may not use every step.

[Reaction sequence 1]
Step 1: 5-(2-Hydroxyethyl)-4-methylthiazole => 4-Methyl-5-(2-phosphooxyethyl)thiazole. ATP + 5-(2-Hydroxyethyl)-4-methylthiazole <=> ADP + 4-Methyl-5-(2-phosphooxyethyl)thiazole (R04448, EC 2.7.1.50). Catalysed by hydroxyethylthiazole kinase: LRI_0939.
Step 2: New starting compound: 4-Amino-5-hydroxymethyl-2-methylpyrimidine => 4-Amino-2-methyl-5-(phosphooxymethyl)pyrimidine. ATP + 4-Amino-5-hydroxymethyl-2-methylpyrimidine <=> ADP + 4-Amino-2-methyl-5-(phosphooxymethyl)pyrimidine (R03471, EC 2.7.1.49). Catalysed by hydroxymethylpyrimidine/phosphomethylpyrimidine kinase: LRI_0695, LRI_0938.
Step 3: 4-Amino-2-methyl-5-(phosphooxymethyl)pyrimidine => 4-Amino-5-hydroxymethyl-2-methylpyrimidine diphosphate. ATP + 4-Amino-2-methyl-5-(phosphooxymethyl)pyrimidine <=> ADP + 4-Amino-5-hydroxymethyl-2-methylpyrimidine diphosphate (R04509, EC 2.7.4.7). Catalysed by hydroxymethylpyrimidine/phosphomethylpyrimidine kinase: LRI_0695, LRI_0938.
Step 4: 4-Amino-5-hydroxymethyl-2-methylpyrimidine diphosphate + 4-Methyl-5-(2-phosphooxyethyl)thiazole => Thiamin monophosphate. 4-Amino-5-hydroxymethyl-2-methylpyrimidine diphosphate + 4-Methyl-5-(2-phosphooxyethyl)thiazole <=> Diphosphate + Thiamin monophosphate (R03223, EC 2.5.1.3). Catalysed by thiamine-phosphate pyrophosphorylase: LRI_0937.

[Further reactions]
Adenylyl-[sulfur-carrier protein] => Thiocarboxy-[sulfur-carrier protein]. [Enzyme]-S-sulfanylcysteine + Adenylyl-[sulfur-carrier protein] + Reduced acceptor <=> AMP + Thiocarboxy-[sulfur-carrier protein] + [Enzyme]-cysteine + Acceptor (R07461, EC 2.8.1.4). Catalysed by tRNA uracil 4-sulfurtransferase: LRI_1414.
4-Amino-5-hydroxymethyl-2-methylpyrimidine diphosphate + 2-(2-Carboxy-4-methylthiazol-5-yl)ethyl phosphate => Thiamin monophosphate. 4-Amino-5-hydroxymethyl-2-methylpyrimidine diphosphate + 2-(2-Carboxy-4-methylthiazol-5-yl)ethyl phosphate <=> Thiamin monophosphate + Diphosphate + CO2 (R10712, EC 2.5.1.3). Catalysed by thiamine-phosphate pyrophosphorylase: LRI_0937.
Thiamin monophosphate => Thiamine. Thiamin monophosphate + H2O <=> Thiamine + Orthophosphate (R02135, EC 3.1.3.100). Catalysed by ribosome biogenesis GTPase / thiamine phosphate phosphatase: LRI_0804.
Thiamine => Thiamin diphosphate. ATP + Thiamine <=> AMP + Thiamin diphosphate (R00619, EC 2.7.6.2). Catalysed by thiamine pyrophosphokinase: LRI_0806.
Thiamin diphosphate => Thiamin monophosphate. Thiamin diphosphate + H2O <=> Thiamin monophosphate + Orthophosphate (R00615, EC 3.6.1.-). Catalysed by ribosome biogenesis GTPase / thiamine phosphate phosphatase: LRI_0804.
Thiamin diphosphate => Thiamin triphosphate. Thiamin diphosphate + ADP <=> Thiamin triphosphate + AMP (R11319, EC 2.7.4.3). Catalysed by adenylate kinase: adk (LRI_0512).
D-Glyceraldehyde 3-phosphate + Pyruvate => 1-Deoxy-D-xylulose 5-phosphate. Pyruvate + D-Glyceraldehyde 3-phosphate <=> 1-Deoxy-D-xylulose 5-phosphate + CO2 (R05636, EC 2.2.1.7). Catalysed by 1-deoxy-D-xylulose-5-phosphate synthase: LRI_1008.
[Enzyme]-cysteine + L-Cysteine => [Enzyme]-S-sulfanylcysteine. [Enzyme]-cysteine + L-Cysteine <=> [Enzyme]-S-sulfanylcysteine + L-Alanine (R07460, EC 2.8.1.7). Catalysed by cysteine desulfurase: LRI_1307, LRI_1415.

This pathway is Thiamine metabolism - Limosilactobacillus reuteri I5007.
KEGG pathway lrt00730
Class: Metabolism > Metabolism of cofactors and vitamins

[Modules complete in this genome]
Thiamine salvage pathway, HMP/HET => TMP (M00899)
